EMBL GEMs Enterobacter lignolyticus SCF1: Putative Transporters
Organism: Enterobacter lignolyticus SCF1
4 reactions and 3 genes.
The model file names no subsystems; reactions are grouped by the subsystem or pathway that their identifiers have in BiGG, VMH, KEGG or MetaCyc, so a group may be only a fragment of its pathway.

reaction | equation | compartment | EC | gene rule | PMID
CYNTt2: Cyanate transport via proton symport | Cyanate [extracellular space] + H+ [extracellular space] → Cyanate [cytosol] + H+ [cytosol] | several | - | WP_013364993.1 | -
GLUABUTt7: 4-aminobutyrate/glutamate antiport | 4-Aminobutanoate [cytosol] + L-Glutamate [extracellular space] ⇌ L-Glutamate [cytosol] + 4-Aminobutanoate [extracellular space] | several | - | WP_013366302.1 | -
HCINNMt2r: 3-hydroxycinnamic acid transport via proton symport, reversible | 3-hydroxycinnamic acid [extracellular space] + H+ [extracellular space] ⇌ 3-hydroxycinnamic acid [cytosol] + H+ [cytosol] | several | - | - | -
PPPNt2r: 3-phenylpropionate transport via proton symport, reversible | H+ [extracellular space] + Phenylpropanoate [extracellular space] ⇌ H+ [cytosol] + Phenylpropanoate [cytosol] | several | - | WP_013365226.1 | -

Genes: WP_013364993.1, WP_013366302.1, WP_013365226.1